One subsystem of GCA_036503815.1 (dienerlab/2026_strain_course), a genome-scale metabolic model of an organism or community that the file does not name: 7 reactions and 2 genes.

1. D-Glucono-1,5-lactone lactonohydrolase, EC 3.1.1.17
   H2O + Gluconolactone => H+ + GLCN  (cytosol)

2. ATP:D-Gluconate 6-phosphotransferase, EC 2.7.1.12
   ATP + GLCN => H+ + ADP + 6-Phospho-D-gluconate  (cytosol)
   Genes: AP027764_1_322 or AP027764_1_3995

3. L-Arabinono-1,5-lactone lactonohydrolase, EC 3.1.1.17
   H2O + L-Arabinono-1,5-lactone => H+ + L-Arabinonate  (cytosol)

4. L-Gulono-1,4-lactone lactonohydrolase, EC 3.1.1.17
   H2O + L-Gulonolactone <=> H+ + Gulonate  (cytosol)

5. epsilon-Caprolactone lactonohydrolase, EC 3.1.1.17
   H2O + 2-Oxepanone => H+ + 6-Hydroxyhexanoate  (cytosol)

6. L-Dehydroascorbate lactonohydrolase, EC 3.1.1.17
   H2O + Dehydroascorbate => 2,3-Dioxo-L-gulonate  (cytosol)

7. gluconolactonase, EC 3.1.1.17
   H2O [cytosol] + Gluconolactone [cytosol] => GLCN [cytosol] + H+ [extracellular space]

Subsystem: sorbitol biosynthesis II